One subsystem of Generated by homology with MetaCyc database (JunGeng/Microbiota-D3), a genome-scale metabolic model of Methanobrevibacter smithii ATCC 35061: 4 reactions and 5 genes.

- phosphoenolpyruvate + H+ + sulfite → (2R)-phospho-3-sulfolactate in the system. (2R)-phospho-3-sulfolactate synthase (EC 4.4.1.19), encoded by comA.
- (2R)-phospho-3-sulfolactate + H2O → (2R)-3-sulfolactate + phosphate in the system. 2-phospho-3-sulfolactate phosphohydrolase (EC 3.1.3.71), encoded by comB.
- (2R)-3-sulfolactate + NAD+ ⇌ 3-sulfopyruvate + NADH + H+ in the system. (2R)-3-sulfolactate dehydrogenase;(R)-sulfolactate dehydrogenase (EC 1.1.1.337), encoded by comC. PMID 10850983, 11451450, 15758220.
- 3-sulfopyruvate + H+ → CO2 + sulfoacetaldehyde in the system. sulfopyruvate decarboxylase (EC 4.1.1.79), encoded by comD or comE.

Genes: comA, comD, comE, comC, comB

Subsystem: coenzyme M biosynthesis I